Tryptophan, tyrosine, phenylalanine metabolism in an organism or community that the file does not name
Subsystem of Model Exported from COBRA Toolbox (CarolinSchulte/bacteroid-metabolism), a genome-scale metabolic model of an organism or community that the file does not name. It holds 21 reactions and 28 genes.

1. L-arogenate oxioreductase (rxn00525), EC 1.3.1.43
   NAD + Pretyrosine => NADH + CO2 + L-Tyrosine  (cytosol_0)
   Genes: RL_RS22365
   Note: Insertions cause growth defects on minimal media according to Wheatley et al. 2017

2. tyrosine transaminase (rxn00527), EC 2.6.1.57
   2-Oxoglutarate + L-Tyrosine <=> L-Glutamate + p-hydroxyphenylpyruvate  (cytosol_0)
   Genes: RL_RS17735 or RL_RS10875 or RL_RS23045 or RL_RS27700 or RL_RS16075 or RL_RS29230 or RL_RS23840 or RL_RS07695 or RL_RS22370
   Note: AatA1 and HisC1 detected in bacteroid proteome; insertions in RL_RS17735, RL_RS10875 and RL_RS22370 cause growth defects on minimal media according to Wheatley et al. 2017

3. phenylalanine transaminase (rxn00493), EC 2.6.1.57
   2-Oxoglutarate + L-Phenylalanine <=> L-Glutamate + Phenylpyruvate  (cytosol_0)
   Genes: RL_RS22370
   Note: HisC1 detected in bacteroid proteome; insertions cause growth defects on minimal media according to Wheatley et al. 2017; RL_RS07695 and RL_RS23840 also annotated with this function, but only disruption of RL_RS22370 seems to be detrimental according to g

4. prephenate transaminase (rxn05036), EC 2.6.1.79
   2-Oxoglutarate + Pretyrosine <=> L-Glutamate + Prephenate  (cytosol_0)
   Genes: RL_RS17735 or RL_RS10875 or RL_RS23045 or RL_RS27700 or RL_RS29230 or RL_RS23840 or RL_RS07695 or RL_RS22370
   Note: RL_RS17735 and RL_RS22370 detected in bacteroid proteome; insertions in RL_RS17735, RL_RS22370 and RL_RS10875 cause growth defects on minimal media according to Wheatley et al. 2017

5. prephenate dehydratase (rxn01000), EC 4.2.1.51
   H+ + Prephenate => H2O + CO2 + Phenylpyruvate  (cytosol_0)
   Genes: RL_RS00750
   Note: Protein detected in bacteroid proteome; gene essential for growth on minimal media according to Wheatley et al. 2017

6. prephenate dehydrogenase (rxn01269), EC 1.3.1.13
   NADP + Prephenate => NADPH + CO2 + p-hydroxyphenylpyruvate  (cytosol_0)
   Genes: RL_RS22365
   Note: Insertions cause growth defects on minimal media according to Wheatley et al. 2017

7. L-Arogenate hydro-lyase (decarboxylating) (rxn00490), EC 4.2.1.51
   H+ + Pretyrosine => H2O + CO2 + L-Phenylalanine  (cytosol_0)
   Genes: RL_RS00750
   Note: Protein detected in bacteroid proteome; gene essential for growth on minimal media according to Wheatley et al. 2017

8. phenylalanine 4-monooxygenase (rxn01315), EC 1.14.16.1
   O2 + L-Phenylalanine + 2 H+ => H2O + L-Tyrosine  (cytosol_0)
   Genes: RL_RS09685
   Note: phhA gene 4-fold up-regulated in bacteroid transcriptome; cofactor tetrahydrobiopterin excluded from reaction formula

9. DAHP synthetase (rxn01332), EC 2.5.1.54
   H2O + Phosphoenolpyruvate + D-Erythrose4-phosphate => Phosphate + DAHP  (cytosol_0)
   Genes: RL_RS13905 or RL_RS13870
   Note: Both identified in bacteroid proteome

10. 3-dehydroquinate synthase (rxn02212), EC 4.2.3.4
   DAHP => Phosphate + 5-Dehydroquinate  (cytosol_0)
   Genes: RL_RS22445
   Note: AroB identified in bacteroid proteome; essential gene for growth on minimal media according to Wheatley et al. 2017

11. 3-dehydroquinate dehydratase (rxn02213), EC 4.2.1.10
   5-Dehydroquinate => H2O + 3-Dehydroshikimate  (cytosol_0)
   Genes: RL_RS10845
   Note: Identified in bacteroid proteome; essential gene for growth on minimal media according to Wheatley et al. 2017

12. shikimate 5-dehydrogenase (rxn01740), EC 1.1.1.25
   NADP + Shikimate <=> NADPH + H+ + 3-Dehydroshikimate  (cytosol_0)
   Genes: RL_RS00015
   Note: Insertions in aroE cause growth defects on minimal media according to Wheatley et al. 2017

13. shikimate kinase (rxn01739), EC 2.7.1.71
   ATP + Shikimate <=> ADP + H+ + 3-phosphoshikimate  (cytosol_0)
   Genes: RL_RS22450
   Note: aroK essential for growth on minimal media according to Wheatley et al. 2017

14. 3-phosphoshikimate 1-carboxyvinyltransferase (rxn02476), EC 2.5.1.19
   Phosphoenolpyruvate + 3-phosphoshikimate <=> Phosphate + 5-O--1-Carboxyvinyl-3-phosphoshikimate  (cytosol_0)
   Genes: RL_RS00575 and RL_RS04925
   Note: AroA2 identified in bacteroid proteome; insertions in both genes cause growth defects on minimal media according to Wheatley et al. 2017

15. chorismate synthase (rxn01255), EC 4.2.3.5
   5-O--1-Carboxyvinyl-3-phosphoshikimate => Phosphate + Chorismate  (cytosol_0)
   Genes: RL_RS05235
   Note: AroC identified in bacteroid proteome; insertions cause growth defects on minimal media according to Wheatley et al. 2017

16. anthranilate synthase (rxn00726), EC 4.1.3.27
   NH3 + Chorismate => H2O + Pyruvate + H+ + Anthranilate  (cytosol_0)
   Genes: RL_RS18130
   Note: TrpE identified in bacteroid proteome; gene essential for growth on minimal media according to Wheatley et al. 2017

17. anthranilate phosphoribosyltransferase (rxn00791), EC 2.4.2.18
   Anthranilate + PRPP => PPi + N-5-phosphoribosyl-anthranilate  (cytosol_0)
   Genes: RL_RS12845
   Note: TrpD identified in bacteroid proteome; gene essential for growth on minimal media according to Wheatley et al. 2017

18. phosphoribosylanthranilate isomerase (rxn02508), EC 5.3.1.24
   N-5-phosphoribosyl-anthranilate <=> 1-(2-carboxyphenylamino)-1-deoxyribulose 5-phosphate  (cytosol_0)
   Genes: RL_RS00100
   Note: Insertions cause growth defects on minimal media according to Wheatley et al. 2017

19. indole-3-glycerol phosphate synthase (rxn02507), EC 4.1.1.48
   H+ + 1-(2-carboxyphenylamino)-1-deoxyribulose 5-phosphate => H2O + CO2 + Indoleglycerol phosphate  (cytosol_0)
   Genes: RL_RS12850
   Note: trpC essential for growth on minimal media according to Wheatley et al. 2017

20. L-serine hydrolase (rxn01964), EC 4.2.1.20
   L-Serine + Indoleglycerol phosphate => H2O + L-Tryptophan + Glyceraldehyde3-phosphate  (cytosol_0)
   Genes: RL_RS00105 and RL_RS00110
   Note: TrpB identified in bacteroid proteome; insertions in both genes cause growth defects on minimal media according to Wheatley et al. 2017

21. Chorismate pyruvatemutase (rxn01256), EC 5.4.99.5
   Chorismate => Prephenate  (cytosol_0)
   Genes: RL_RS23430
   Note: Protein detected in bacteroid proteome; insertions cause growth defects on minimal media according to Wheatley et al. 2017